Cardiolipin Biosynthesis CL(14:0/16:0/20:0/20:1(11Z)) (SMP0096594, PW097617)

Organism: Drosophila melanogaster
Category: Metabolic

Reactions:
1. NADH + Dihydroxyacetone phosphate + Hydrogen Ion => NAD + Glycerol 3-phosphate; catalyst: Glycerol-3-phosphate dehydrogenase [NAD(+)], cytoplasmic (Gpdh)
2. Tetradecanoyl-CoA + Glycerol 3-phosphate => Coenzyme A + LPA(14:0/0:0); catalyst: BcDNA.GH07066 (mino)
3. Palmityl-CoA + LPA(14:0/0:0) => Coenzyme A + PA(14:0/16:0); catalyst: 1-acyl-sn-glycerol-3-phosphate acyltransferase (Agpat1)
4. Transport: PA(14:0/16:0) [Mitochondrial Outer Membrane] => PA(14:0/16:0) [Mitochondrial Inner Membrane]
5. Cytidine triphosphate + PA(14:0/16:0) => CDP-DG(14:0/16:0) + Pyrophosphate; catalyst: Phosphatidate cytidylyltransferase (CdsA-RA); EC 2.7.7.41
6. CDP-DG(14:0/16:0) + Glycerol 3-phosphate => PGP(14:0/16:0) + Cytidine monophosphate; catalyst: CDP-diacylglycerol--glycerol-3-phosphate 3-phosphatidyltransferase (PL D); EC 2.7.8.5
7. PGP(14:0/16:0) + Water => PG(14:0/16:0) + Phosphate; catalyst: Phosphatidylglycerophosphatase and protein-tyrosine phosphatase 1 (PTPMT1)
8. CDP-DG(20:0/20:1(11Z)) + PG(14:0/16:0) => Cytidine monophosphate + CL(14:0/16:0/20:0/20:1(11Z)); catalyst: Probable cardiolipin synthase (CMP-forming) (CLS)

Linked pathways:
Glycolysis via Dihydroxyacetone phosphate

Proteins:
Phosphatidate cytidylyltransferase (CdsA-RA, B6IDT4); BcDNA.GH07066 (mino, Q9Y137); 1-acyl-sn-glycerol-3-phosphate acyltransferase (Agpat1, Q9VYJ4); Glycerol-3-phosphate dehydrogenase [NAD(+)], cytoplasmic (Gpdh, Q9VML0); CDP-diacylglycerol--glycerol-3-phosphate 3-phosphatidyltransferase (PL D, Q9VE36); Phosphatidylglycerophosphatase and protein-tyrosine phosphatase 1 (PTPMT1, Q9VCI6); Probable cardiolipin synthase (CMP-forming) (CLS, Q9VBN4)

Metabolites:
CDP-DG(14:0/16:0); CDP-DG(20:0/20:1(11Z)); CL(14:0/16:0/20:0/20:1(11Z)); Coenzyme A; Cytidine monophosphate; Cytidine triphosphate; Dihydroxyacetone phosphate; Glycerol 3-phosphate; Hydrogen Ion; LPA(14:0/0:0); NAD; NADH; PA(14:0/16:0); PG(14:0/16:0); PGP(14:0/16:0); Palmityl-CoA; Phosphate; Pyrophosphate; Tetradecanoyl-CoA; Water

Description:
Cardiolipin (CL) is an important component of the inner mitochondrial membrane where it constitutes about 20% of the total lipid composition. It is essential for the optimal function of numerous enzymes that are involved in mitochondrial energy metabolism (Wikipedia). Cardiolipin biosynthesis occurs mainly in the mitochondria, but there also exists an alternative synthesis route for CDP-diacylglycerol that takes place in the endoplasmic reticulum. This second route may supplement this pathway. All membrane-localized enzymes are coloured dark green in the image. First, dihydroxyacetone phosphate (or glycerone phosphate) from glycolysis is used by the cytosolic enzyme glycerol-3-phosphate dehydrogenase [NAD(+)] to synthesize sn-glycerol 3-phosphate. Second, the mitochondrial outer membrane enzyme glycerol-3-phosphate acyltransferase esterifies an acyl-group to the sn-1 position of sn-glycerol 3-phosphate to form 1-acyl-sn-glycerol 3-phosphate (lysophosphatidic acid or LPA). Third, the enzyme 1-acyl-sn-glycerol-3-phosphate acyltransferase converts LPA into phosphatidic acid (PA or 1,2-diacyl-sn-glycerol 3-phosphate) by esterifying an acyl-group to the sn-2 position of the glycerol backbone. PA is then transferred to the inner mitochondrial membrane to continue cardiolipin synthesis. Fourth, magnesium-dependent phosphatidate cytidylyltransferase catalyzes the conversion of PA into CDP-diacylglycerol. Fifth, CDP-diacylglycerol--glycerol-3-phosphate 3-phosphatidyltransferase synthesizes phosphatidylglycerophosphate (PGP). Sixth, phosphatidylglycerophosphatase and protein-tyrosine phosphatase dephosphorylates PGP to form phosphatidylglycerol (PG). Last, cardiolipin synthase catalyzes the synthesis of cardiolipin by transferring a phosphatidyl group from a second CDP-diacylglycerol to PG. It requires a divalent metal cation cofactor.

References:
PMID 21676256, PMID 22409430